# Phosphatidylethanolamine Biosynthesis PE(22:1(13Z)/22:1(13Z)) (SMP0082638, PW083656)

Organism: Bos taurus
Category: Metabolite Pathway / Metabolic
Propagated by homology from SMP0015685

## Reactions and transport
1. Ethanolamine + Adenosine triphosphate => Adenosine diphosphate + Hydrogen Ion + O-Phosphoethanolamine; catalysed by Choline kinase alpha (CHKA); EC 2.7.1.82
2. Cytidine triphosphate + O-Phosphoethanolamine => CDP-Ethanolamine + Pyrophosphate; catalysed by Ethanolamine-phosphate cytidylyltransferase (PCYT2); EC 2.7.7.14
3. CDP-Ethanolamine + DG(22:1(13Z)/22:1(13Z)/0:0) => Cytidine monophosphate + PE(22:1(13Z)/22:1(13Z)); catalysed by Ethanolaminephosphotransferase 1 (SELENOI)
4. Transport: PE(22:1(13Z)/22:1(13Z)) [Endoplasmic Reticulum Membrane] => PE(22:1(13Z)/22:1(13Z)) [Mitochondrial Inner Membrane]
5. L-Serine + PC(22:1(13Z)/22:1(13Z)) => Choline + PS(22:1(13Z)/22:1(13Z)); catalysed by Phosphatidylserine synthase 1 (PTDSS1); EC 2.7.8.-
6. Transport: PS(22:1(13Z)/22:1(13Z)) [Endoplasmic Reticulum Membrane] => PS(22:1(13Z)/22:1(13Z)) [Mitochondrial Inner Membrane]
7. PS(22:1(13Z)/22:1(13Z)) => PE(22:1(13Z)/22:1(13Z)) + Carbon dioxide; catalysed by Phosphatidylserine decarboxylase proenzyme, mitochondrial (PISD)

## Linked pathways
Phosphatidylcholine Biosynthesis via PC(22:1(13Z)/22:1(13Z))

## Proteins
Phosphatidylserine decarboxylase proenzyme, mitochondrial (PISD, Q58DH2); Ethanolamine-phosphate cytidylyltransferase (PCYT2, Q5EA75); Choline kinase alpha (CHKA, F1MI39); Phosphatidylserine synthase 1 (PTDSS1, Q2KHY9); Ethanolaminephosphotransferase 1 (SELENOI, Q17QM4)

## Metabolites
Adenosine diphosphate; Adenosine triphosphate; CDP-Ethanolamine; Carbon dioxide; Choline; Cytidine monophosphate; Cytidine triphosphate; DG(22:1(13Z)/22:1(13Z)/0:0); Ethanolamine; Hydrogen Ion; L-Serine; O-Phosphoethanolamine; PC(22:1(13Z)/22:1(13Z)); PE(22:1(13Z)/22:1(13Z)); PS(22:1(13Z)/22:1(13Z)); Pyrophosphate

## Description
Phosphatidylethanolamines (PE) are a class of phospholipids that incorporate a phosphoric acid headgroup into a diacylglycerol backbone. They are the second most abundant phospholipid in eukaryotic cell membranes, and contrary to phosphatidylcholine, it is concentrated with phosphatidylserine in the cell membrane's inner leaflet. In the visualization, all enzymes that are dark green in colour are membrane-localized. The first pathway synthesizes phosphatidylethanolamine from ethanolamine via the Kennedy pathway. First, the cytosol-localized enzyme choline/ethanolamine kinase catalyzes the conversion of choline into phosphocholine. Second, choline-phosphate cytidylyltransferase, localized to the endoplasmic reticulum membrane, catalyzes the conversion of phosphocholine to CDP-choline. Last, choline/ethanolaminephosphotransferase catalyzes phosphatidylcholine biosynthesis from CDP-choline. It requires either magnesium or manganese ions as cofactors. Phosphatidylethanolamine is also synthesized from phosphatidylserine at the mitochondrial inner membrane by phosphatidylserine decarboxylase. Phosphatidylserine, itself, is synthesized using a base-exchange reaction with phosphatidylcholine. This reaction is catalyzed by phosphatidylserine synthase which is located in the endoplasmic reticulum membrane.

## References
PMID 19393038, PMID 16305752, PMID 6859873